A KEGG organism pathway
Organism: Enterobacter hormaechei CAV1176 (Prokaryotes > Bacteria > Enterobacteria > Enterobacter)
The steps and any description are KEGG's general ones. This genome's genes are matched to them by orthology.

[Interactions and regulation (reference wiring, genes placed by orthology)]
- C18G peptide activates AB284_16540 [phoQ].
- AB284_16540 [phoQ] activates AB284_16535 [phoP].
- AB284_16535 [phoP] induces expression of AB284_03390 [arnB], AB284_03395 [arnC], AB284_03400 [arnA], AB284_03405 [arnD], arnT, AB284_03415 [arnE] and AB284_03420 [arnF].
- AB284_05420 [basS] activates AB284_05425 [basR].
- AB284_05425 [basR] induces expression of AB284_03390 [arnB], AB284_03395 [arnC], AB284_03400 [arnA], AB284_03405 [arnD], arnT, AB284_03415 [arnE], AB284_03420 [arnF] and AB284_15455 [eptA].
- AB284_13285 [sapA] binds AB284_13280 [sapB].
- AB284_13270 [sapD] binds AB284_13280 [sapB].
- AB284_13265 [sapF] binds AB284_13275 [sapC].
- AB284_20770 [cutF] activates cpxA.
- cpxA activates AB284_04725 [cpxR].
- AB284_04725 [cpxR] induces expression of amiC/AB284_09555 [amiABC]/AB284_22990 [amiABC], AB284_11180 [ldtA_B_C_E] group (AB284_11180 [ldtA_B_C_E], AB284_15645 [ldtA_B_C_E], AB284_16620 [ldtA_B_C_E], AB284_18050 [ldtA_B_C_E]), AB284_20920 [degP], AB284_04415 [dsbA], AB284_03970 [PPIA] and AB284_14310 [marA].
- AB284_14310 [marA] induces expression of AB284_01970 [acrA]/AB284_19425 [acrA]/AB284_19785 [acrA], AB284_01975 [acrB]/AB284_19420 [acrB]/AB284_19790 [acrB] and AB284_06300 [tolC].
- AB284_01970 [acrA]/AB284_19425 [acrA]/AB284_19785 [acrA] binds AB284_01975 [acrB]/AB284_19420 [acrB]/AB284_19790 [acrB].
- The complex of AB284_01970 [acrA]/AB284_19425 [acrA]/AB284_19785 [acrA] + AB284_01975 [acrB]/AB284_19420 [acrB]/AB284_19790 [acrB] binds AB284_06300 [tolC].
- AB284_20830 [lpxA] activates KDO2-lipid A.

[Genes]
- AB284_16540: sensor protein PhoQ [K07637; EC 2.7.13.3]
- AB284_16535: transcriptional regulator [K07660]
- AB284_00935: phosphoethanolamine transferase [K12975; EC 2.7.8.42]
- AB284_11150: lipid
- pagP (AB284_18975): phospholipid:lipid
- AB284_03390: UDP-4-amino-4-deoxy-L-arabinose-oxoglutarate aminotransferase [K07806; EC 2.6.1.87]
- AB284_03395: UDP phosphate 4-deoxy-4-formamido-L-arabinose transferase [K10012; EC 2.4.2.53]
- AB284_03400: UDP-4-amino-4-deoxy-L-arabinose formyltransferase [K10011; EC 2.1.2.13, 1.1.1.305]
- AB284_03405: 4-deoxy-4-formamido-L-arabinose-phospho-UDP deformylase [K13014; EC 3.5.1.-]
- arnT (AB284_03410): 4-amino-4-deoxy-L-arabinose transferase [K07264; EC 2.4.2.43]
- AB284_03415: 4-amino-4-deoxy-L-arabinose-phospho-UDP flippase [K12962]
- AB284_03420: 4-amino-4-deoxy-L-arabinose-phospho-UDP flippase [K12963]
- AB284_05420: sensor protein BasS/PmrB [K07643; EC 2.7.13.3]
- AB284_05425: XRE family transcriptional regulator [K07771]
- AB284_15455: hydrolase [K03760; EC 2.7.8.43]
- AB284_13285: peptide ABC transporter substrate-binding protein [K19226]
- AB284_13280: peptide ABC transporter permease [K19227]
- AB284_13275: peptide ABC transporter permease [K19228]
- AB284_13270: peptide ABC transporter ATP-binding protein [K19229]
- AB284_13265: peptide ABC transporter ATP-binding protein [K19230]
- AB284_20770: copper homeostasis protein [K06079]
- cpxA (AB284_04720): two-component sensor protein [K07640; EC 2.7.13.3]
- AB284_04725: transcriptional regulator [K07662]
- amiC (AB284_07700): N-acetylmuramoyl-L-alanine amidase [K01448; EC 3.5.1.28]
- AB284_09555: N-acetylmuramoyl-l-alanine amidase I [K01448; EC 3.5.1.28]
- AB284_22990: N-acetylmuramoyl-l-alanine amidase II [K01448; EC 3.5.1.28]
- AB284_11180: L,D-transpeptidase [K19236]
- AB284_15645: murein L,D-transpeptidase [K19236]
- AB284_16620: peptigoglycan-binding protein LysM [K19236]
- AB284_18050: L,D-transpeptidase [K19236]
- AB284_20920: serine endoprotease [K04771; EC 3.4.21.107]
- AB284_04415: protein disulfide isomerase [K03673; EC 1.8.4.15]
- AB284_03970: peptidylprolyl isomerase [K03767; EC 5.2.1.8]
- AB284_14310: transcriptional regulator [K13632]
- AB284_01970: acriflavine resistance protein E [K03585]
- AB284_19425: RND transporter MFP subunit [K03585]
- AB284_19785: multidrug transporter [K03585]
- AB284_01975: multidrug transporter [K18138]
- AB284_19420: multidrug RND transporter [K18138]
- AB284_19790: multidrug transporter [K18138]
- AB284_06300: membrane protein [K12340]
- AB284_20830: UDP-N-acetylglucosamine acyltransferase [K00677; EC 2.3.1.129]

The pathway described above: Cationic antimicrobial peptide (CAMP) resistance - Enterobacter hormaechei CAV1176
KEGG pathway ehm01503
Class: Human Diseases > Drug resistance: antimicrobial
